Cardiolipin Biosynthesis CL(i-12:0/i-21:0/a-13:0/i-14:0) (SMP0053997, PW054905)

Organism: Homo sapiens
Category: Disease

Reactions:
1. NADH + Dihydroxyacetone phosphate + Hydrogen Ion => NAD + Glycerol 3-phosphate; catalyst: Glycerol-3-phosphate dehydrogenase [NAD(+)], cytoplasmic (GPD1)
2. Isododecanoyl-CoA + Glycerol 3-phosphate => Coenzyme A + LPA(i-12:0/0:0); catalyst: Glycerol-3-phosphate acyltransferase 1, mitochondrial (GPAM)
3. LPA(i-12:0/0:0) + Isoheneicosanoyl-CoA => Coenzyme A + PA(i-12:0/i-21:0); catalyst: 1-acyl-sn-glycerol-3-phosphate acyltransferase epsilon (AGPAT5)
4. Cytidine triphosphate + PA(i-12:0/i-21:0) => CDP-DG(i-12:0/i-21:0) + Pyrophosphate; catalyst: Phosphatidate cytidylyltransferase 2 (CDS2); EC 2.7.7.41
5. CDP-DG(i-12:0/i-21:0) + Glycerol 3-phosphate => Cytidine monophosphate + PGP(i-12:0/i-21:0); catalyst: CDP-diacylglycerol--glycerol-3-phosphate 3-phosphatidyltransferase, mitochondrial (PGS1); EC 2.7.8.5
6. Water + PGP(i-12:0/i-21:0) => Phosphate + PG(i-12:0/i-21:0); catalyst: Phosphatidylglycerophosphatase and protein-tyrosine phosphatase 1 (PTPMT1)
7. CDP-DG(a-13:0/i-14:0) + PG(i-12:0/i-21:0) => Cytidine monophosphate + CL(i-12:0/i-21:0/a-13:0/i-14:0); catalyst: Cardiolipin synthase (CRLS1)

Linked pathways:
Glycolysis via Dihydroxyacetone phosphate

Proteins:
Phosphatidate cytidylyltransferase 2 (CDS2, O95674); Cardiolipin synthase (CRLS1, Q9UJA2); CDP-diacylglycerol--glycerol-3-phosphate 3-phosphatidyltransferase, mitochondrial (PGS1, Q32NB8); Glycerol-3-phosphate acyltransferase 1, mitochondrial (GPAM, Q9HCL2); Glycerol-3-phosphate dehydrogenase [NAD(+)], cytoplasmic (GPD1, P21695); Phosphatidylglycerophosphatase and protein-tyrosine phosphatase 1 (PTPMT1, Q8WUK0); 1-acyl-sn-glycerol-3-phosphate acyltransferase epsilon (AGPAT5, Q9NUQ2)

Metabolites:
CDP-DG(a-13:0/i-14:0); CDP-DG(i-12:0/i-21:0); CL(i-12:0/i-21:0/a-13:0/i-14:0); Coenzyme A; Cytidine monophosphate; Cytidine triphosphate; Dihydroxyacetone phosphate; Glycerol 3-phosphate; Hydrogen Ion; Isododecanoyl-CoA; Isoheneicosanoyl-CoA; LPA(i-12:0/0:0); NAD; NADH; PA(i-12:0/i-21:0); PG(i-12:0/i-21:0); PGP(i-12:0/i-21:0); Phosphate; Pyrophosphate; Water

Description:
Cardiolipin (CL) is an important component of the inner mitochondrial membrane where it constitutes about 20% of the total lipid composition. It is essential for the optimal function of numerous enzymes that are involved in mitochondrial energy metabolism. (Wikipedia) Cardiolipin biosynthesis occurs mainly in the mitochondria, but there also exists an alternative synthesis route for CDP-diacylglycerol that takes place in the endoplasmic reticulum. This second route may supplement this pathway. All membrane-localized enzymes are coloured dark green in the image. First, dihydroxyacetone phosphate (or glycerone phosphate) from glycolysis is used by the cytosolic enzyme glycerol-3-phosphate dehydrogenase [NAD(+)] to synthesize sn-glycerol 3-phosphate. Second, the mitochondrial outer membrane enzyme glycerol-3-phosphate acyltransferase esterifies an acyl-group to the sn-1 position of sn-glycerol 3-phosphate to form 1-acyl-sn-glycerol 3-phosphate (lysophosphatidic acid or LPA). Third, the enzyme 1-acyl-sn-glycerol-3-phosphate acyltransferase converts LPA into phosphatidic acid (PA or 1,2-diacyl-sn-glycerol 3-phosphate) by esterifying an acyl-group to the sn-2 position of the glycerol backbone. PA is then transferred to the inner mitochondrial membrane to continue cardiolipin synthesis. Fourth, magnesium-dependent phosphatidate cytidylyltransferase catalyzes the conversion of PA into CDP-diacylglycerol. Fifth, CDP-diacylglycerol--glycerol-3-phosphate 3-phosphatidyltransferase synthesizes phosphatidylglycerophosphate (PGP). Sixth, phosphatidylglycerophosphatase and protein-tyrosine phosphatase dephosphorylates PGP to form phosphatidylglycerol (PG). Last, cardiolipin synthase catalyzes the synthesis of cardiolipin by transferring a phosphatidyl group from a second CDP-diacylglycerol to PG. It requires a divalent metal cation cofactor. Newly synthesized cardiolipins undergo remodeling, a process carried out by the enzyme tafazzin. A mutated tafazzin gene disrupts this post-synthetic remodeling and causes Barth syndrome (BTHS), an X-linked human disease (PMID: 16973164). BTHS patients seem to lack acyl specificity and consequently, many potential cardiolipin species can exist (PMID: 16226238).

References:
PMID 16678169, PMID 21173190, PMID 22409430, PMID 18238778, PMID 16460752, PMID 24549054, PMID 7772607, PMID 14702039, PMID 17974005